A KEGG organism pathway
Organism: Sulfurimonas aquatica (Prokaryotes > Bacteria > Campylobacterota > Sulfurimonas)
The steps and any description are KEGG's general ones. This genome's genes are matched to them by orthology.
Only part of this genome's gene assignments is listed here. (part 3 of 5)

Reaction sequence 45 (genes listed for only part of it):
Step 2: 4-Phospho-L-aspartate <=> L-Aspartate 4-semialdehyde. Reaction R02291 (GJV85_03745), as in step 2 of reaction sequence 6.
Step 3: L-Aspartate 4-semialdehyde <=> L-Homoserine. Reaction R01773 (GJV85_11750), as in step 3 of reaction sequence 15. Alternatively: Reaction R01775 (GJV85_11750), as in step 3 of reaction sequence 15.
Step 4: L-Homoserine <=> O-Succinyl-L-homoserine. Succinyl-CoA + L-Homoserine <=> CoA + O-Succinyl-L-homoserine (R01777, EC 2.3.1.46). Catalysed by homoserine O-acetyltransferase/O-succinyltransferase: GJV85_05000.
Step 5: O-Succinyl-L-homoserine <=> L-Cystathionine. Reaction R03260.
Step 6: From the product of step 3: L-Homoserine <=> O-Phospho-L-homoserine. Reaction R01771 (GJV85_03930), as in step 4 of reaction sequence 15.
Step 7: O-Phospho-L-homoserine <=> L-Cystathionine. Reaction R13363.
Step 8: L-Cystathionine <=> L-Homocysteine. L-Cystathionine + H2O <=> L-Homocysteine + Ammonia + Pyruvate (R01286, EC 4.4.1.13). Catalysed by cysteine-S-conjugate beta-lyase: GJV85_10095.
Step 9: L-Homocysteine <=> L-Methionine. 5-Methyltetrahydrofolate + L-Homocysteine <=> Tetrahydrofolate + L-Methionine (R00946, EC 2.1.1.13). Catalysed by 5-methyltetrahydrofolate--homocysteine methyltransferase: metH (GJV85_12860).

Reaction sequence 46 (genes listed for only part of it):
Step 1: D-Glyceraldehyde 3-phosphate + Pyruvate <=> 1-Deoxy-D-xylulose 5-phosphate. Pyruvate + D-Glyceraldehyde 3-phosphate <=> 1-Deoxy-D-xylulose 5-phosphate + CO2 (R05636, EC 2.2.1.7). Catalysed by 1-deoxy-D-xylulose-5-phosphate synthase: GJV85_10120.
Step 2: 1-Deoxy-D-xylulose 5-phosphate <=> 2-C-Methyl-D-erythritol 4-phosphate. 2-C-Methyl-D-erythritol 4-phosphate + NADP+ <=> 1-Deoxy-D-xylulose 5-phosphate + NADPH + H+ (R05688, EC 1.1.1.267). Catalysed by 1-deoxy-D-xylulose-5-phosphate reductoisomerase: GJV85_12525.
Step 3: 2-C-Methyl-D-erythritol 4-phosphate <=> 4-(Cytidine 5'-diphospho)-2-C-methyl-D-erythritol. 2-C-Methyl-D-erythritol 4-phosphate + CTP <=> 4-(Cytidine 5'-diphospho)-2-C-methyl-D-erythritol + Diphosphate (R05633, EC 2.7.7.60). Catalysed by 2-C-methyl-D-erythritol 4-phosphate cytidylyltransferase / 2-C-methyl-D-erythritol 2,4-cyclodiphosphate synthase: GJV85_04635.
Step 4: 4-(Cytidine 5'-diphospho)-2-C-methyl-D-erythritol <=> 2-Phospho-4-(cytidine 5'-diphospho)-2-C-methyl-D-erythritol. 4-(Cytidine 5'-diphospho)-2-C-methyl-D-erythritol + ATP <=> 2-Phospho-4-(cytidine 5'-diphospho)-2-C-methyl-D-erythritol + ADP (R05634, EC 2.7.1.148). Catalysed by 4-diphosphocytidyl-2-C-methyl-D-erythritol kinase: GJV85_10585, GJV85_11035.
Step 5: 2-Phospho-4-(cytidine 5'-diphospho)-2-C-methyl-D-erythritol <=> 2-C-Methyl-D-erythritol 2,4-cyclodiphosphate. 2-Phospho-4-(cytidine 5'-diphospho)-2-C-methyl-D-erythritol <=> 2-C-Methyl-D-erythritol 2,4-cyclodiphosphate + CMP (R05637, EC 4.6.1.12). Catalysed by 2-C-methyl-D-erythritol 4-phosphate cytidylyltransferase / 2-C-methyl-D-erythritol 2,4-cyclodiphosphate synthase: GJV85_04635.
Step 6: 2-C-Methyl-D-erythritol 2,4-cyclodiphosphate <=> 1-Hydroxy-2-methyl-2-butenyl 4-diphosphate. 2-C-Methyl-D-erythritol 2,4-cyclodiphosphate + 2 Reduced ferredoxin <=> 1-Hydroxy-2-methyl-2-butenyl 4-diphosphate + H2O + 2 Oxidized ferredoxin (R08689, EC 1.17.7.1). Catalysed by (E)-4-hydroxy-3-methylbut-2-enyl-diphosphate synthase: ispG (GJV85_01805). Alternatively: 1-Hydroxy-2-methyl-2-butenyl 4-diphosphate + H2O + Oxidized flavodoxin <=> 2-C-Methyl-D-erythritol 2,4-cyclodiphosphate + Reduced flavodoxin (R10859, EC 1.17.7.3). Catalysed by (E)-4-hydroxy-3-methylbut-2-enyl-diphosphate synthase: ispG.
Step 7: 1-Hydroxy-2-methyl-2-butenyl 4-diphosphate <=> Isopentenyl diphosphate. 1-Hydroxy-2-methyl-2-butenyl 4-diphosphate + 2 Reduced ferredoxin + 2 H+ <=> Isopentenyl diphosphate + 2 Oxidized ferredoxin + H2O (R05884, EC 1.17.7.4). Catalysed by 4-hydroxy-3-methylbut-2-en-1-yl diphosphate reductase: GJV85_08050.
Step 8: Isopentenyl diphosphate <=> Dimethylallyl diphosphate. Reaction R01123.

Reaction sequence 47:
Step 1: L-Glutamine <=> Carbamoyl phosphate. 2 ATP + L-Glutamine + HCO3- + H2O <=> 2 ADP + Orthophosphate + L-Glutamate + Carbamoyl phosphate (R00575, EC 6.3.5.5). Catalysed by carbamoyl-phosphate synthase large subunit: carB (GJV85_04790); carbamoyl-phosphate synthase small subunit: carA (GJV85_12065).
Step 2: Carbamoyl phosphate <=> N-Carbamoyl-L-aspartate. Carbamoyl phosphate + L-Aspartate <=> Orthophosphate + N-Carbamoyl-L-aspartate (R01397, EC 2.1.3.2). Catalysed by aspartate carbamoyltransferase catalytic subunit: GJV85_10195.
Step 3: N-Carbamoyl-L-aspartate <=> (S)-Dihydroorotate. (S)-Dihydroorotate + H2O <=> N-Carbamoyl-L-aspartate (R01993, EC 3.5.2.3). Catalysed by dihydroorotase: pyrC (GJV85_03400), GJV85_07650.
Step 4: (S)-Dihydroorotate <=> Orotate. (S)-Dihydroorotate + Fumarate <=> Orotate + Succinate (R01867, EC 1.3.98.1). Catalysed by dihydroorotate dehydrogenase (fumarate): GJV85_11300. Alternatively: (S)-Dihydroorotate + Quinone <=> Orotate + Hydroquinone (R01868, EC 1.3.5.2). Catalysed by dihydroorotate dehydrogenase: GJV85_05735.
Step 5: Orotate + 5-Phospho-alpha-D-ribose 1-diphosphate <=> Orotidine 5'-phosphate. Orotidine 5'-phosphate + Diphosphate <=> Orotate + 5-Phospho-alpha-D-ribose 1-diphosphate (R01870, EC 2.4.2.10). Catalysed by orotate phosphoribosyltransferase: GJV85_13070.
Step 6: Orotidine 5'-phosphate <=> UMP. Orotidine 5'-phosphate <=> UMP + CO2 (R00965, EC 4.1.1.23). Catalysed by orotidine-5'-phosphate decarboxylase: pyrF (GJV85_04940).

Reaction sequence 48 (genes listed for only part of it):
Step 1: Malonyl-[acyl-carrier protein] <=> Malonyl-[acp] methyl ester. S-Adenosyl-L-methionine + Malonyl-[acyl-carrier protein] <=> S-Adenosyl-L-homocysteine + Malonyl-[acp] methyl ester (R09543, EC 2.1.1.197). Catalysed by malonyl-CoA O-methyltransferase: GJV85_13040.
Step 2: Malonyl-[acp] methyl ester <=> 3-Ketoglutaryl-[acp] methyl ester. Malonyl-[acp] methyl ester + Malonyl-[acyl-carrier protein] <=> 3-Ketoglutaryl-[acp] methyl ester + CO2 + Acyl-carrier protein (R10115, EC 2.3.1.179). Catalysed by 3-oxoacyl-[acyl-carrier-protein] synthase II: GJV85_02940.
Step 3: 3-Ketoglutaryl-[acp] methyl ester <=> 3-Hydroxyglutaryl-[acp] methyl ester. 3-Ketoglutaryl-[acp] methyl ester + NADPH + H+ <=> 3-Hydroxyglutaryl-[acp] methyl ester + NADP+ (R10116, EC 1.1.1.100). Catalysed by 3-oxoacyl-[acyl-carrier protein] reductase: fabG (GJV85_02930).
Step 4: 3-Hydroxyglutaryl-[acp] methyl ester <=> Enoylglutaryl-[acp] methyl ester. 3-Hydroxyglutaryl-[acp] methyl ester <=> Enoylglutaryl-[acp] methyl ester + H2O (R10117, EC 4.2.1.59). Catalysed by 3-hydroxyacyl-[acyl-carrier-protein] dehydratase: fabZ (GJV85_04820).
Step 5: Enoylglutaryl-[acp] methyl ester <=> Glutaryl-[acp] methyl ester. Reaction R10118.
Step 6: Glutaryl-[acp] methyl ester <=> 3-Ketopimeloyl-[acp] methyl ester. Glutaryl-[acp] methyl ester + Malonyl-[acyl-carrier protein] <=> 3-Ketopimeloyl-[acp] methyl ester + CO2 + Acyl-carrier protein (R10119, EC 2.3.1.179). Catalysed by 3-oxoacyl-[acyl-carrier-protein] synthase II: GJV85_02940.
Step 7: 3-Ketopimeloyl-[acp] methyl ester <=> 3-Hydroxypimeloyl-[acp] methyl ester. 3-Ketopimeloyl-[acp] methyl ester + NADPH + H+ <=> 3-Hydroxypimeloyl-[acp] methyl ester + NADP+ (R10120, EC 1.1.1.100). Catalysed by 3-oxoacyl-[acyl-carrier protein] reductase: fabG.
Step 8: 3-Hydroxypimeloyl-[acp] methyl ester <=> Enoylpimeloyl-[acp] methyl ester. 3-Hydroxypimeloyl-[acp] methyl ester <=> Enoylpimeloyl-[acp] methyl ester + H2O (R10121, EC 4.2.1.59). Catalysed by 3-hydroxyacyl-[acyl-carrier-protein] dehydratase: fabZ.
Step 9: Enoylpimeloyl-[acp] methyl ester <=> Pimeloyl-[acyl-carrier protein] methyl ester. Reaction R10122.
Step 10: Pimeloyl-[acyl-carrier protein] methyl ester <=> Pimeloyl-[acyl-carrier protein]. Reaction R09725.

Reaction sequence 49 (genes listed for only part of it):
Step 1: Sulfur-carrier protein <=> Adenylyl-[sulfur-carrier protein]. Reaction R07459.
Step 2: Adenylyl-[sulfur-carrier protein] <=> Thiocarboxy-[sulfur-carrier protein]. [Enzyme]-S-sulfanylcysteine + Adenylyl-[sulfur-carrier protein] + Reduced acceptor <=> AMP + Thiocarboxy-[sulfur-carrier protein] + [Enzyme]-cysteine + Acceptor (R07461, EC 2.8.1.4). Catalysed by tRNA uracil 4-sulfurtransferase: thiI (GJV85_06370).
Step 3: New starting compound: L-Tyrosine <=> Iminoglycine. Reaction R10246.
Step 4: 1-Deoxy-D-xylulose 5-phosphate + Iminoglycine + Thiocarboxy-[sulfur-carrier protein] <=> 2-[(2R,5Z)-2-Carboxy-4-methylthiazol-5(2H)-ylidene]ethyl phosphate. 1-Deoxy-D-xylulose 5-phosphate + Iminoglycine + Thiocarboxy-[sulfur-carrier protein] <=> 2-[(2R,5Z)-2-Carboxy-4-methylthiazol-5(2H)-ylidene]ethyl phosphate + Sulfur-carrier protein + 2 H2O (R10247, EC 2.8.1.10). Catalysed by thiazole synthase: GJV85_01185.
Step 5: 2-[(2R,5Z)-2-Carboxy-4-methylthiazol-5(2H)-ylidene]ethyl phosphate <=> 2-(2-Carboxy-4-methylthiazol-5-yl)ethyl phosphate. Reaction R09977.
Step 6: New starting compound: Aminoimidazole ribotide <=> 4-Amino-2-methyl-5-(phosphooxymethyl)pyrimidine. Aminoimidazole ribotide + S-Adenosyl-L-methionine <=> 4-Amino-2-methyl-5-(phosphooxymethyl)pyrimidine + 5'-Deoxyadenosine + L-Methionine + Formate + CO (R03472, EC 4.1.99.17). Catalysed by phosphomethylpyrimidine synthase: thiC (GJV85_04640).
Step 7: 4-Amino-2-methyl-5-(phosphooxymethyl)pyrimidine <=> 4-Amino-5-hydroxymethyl-2-methylpyrimidine diphosphate. ATP + 4-Amino-2-methyl-5-(phosphooxymethyl)pyrimidine <=> ADP + 4-Amino-5-hydroxymethyl-2-methylpyrimidine diphosphate (R04509, EC 2.7.4.7). Catalysed by hydroxymethylpyrimidine/phosphomethylpyrimidine kinase: thiD (GJV85_08575).
Step 8: 4-Amino-5-hydroxymethyl-2-methylpyrimidine diphosphate + 2-(2-Carboxy-4-methylthiazol-5-yl)ethyl phosphate <=> Thiamin monophosphate. 4-Amino-5-hydroxymethyl-2-methylpyrimidine diphosphate + 2-(2-Carboxy-4-methylthiazol-5-yl)ethyl phosphate <=> Thiamin monophosphate + Diphosphate + CO2 (R10712, EC 2.5.1.3). Catalysed by thiamine-phosphate pyrophosphorylase: GJV85_05575, GJV85_07025, thiE (GJV85_08580).
Step 9: Thiamin monophosphate <=> Thiamin diphosphate. ATP + Thiamin monophosphate <=> ADP + Thiamin diphosphate (R00617, EC 2.7.4.16). Catalysed by thiamine-monophosphate kinase: GJV85_08440.

Reaction sequence 50:
Step 1: D-Glucose 1-phosphate <=> CDP-glucose. CTP + D-Glucose 1-phosphate <=> Diphosphate + CDP-glucose (R00956, EC 2.7.7.33). Catalysed by glucose-1-phosphate cytidylyltransferase: rfbF (GJV85_09670).
Step 2: CDP-glucose <=> CDP-4-dehydro-6-deoxy-D-glucose. CDP-glucose <=> CDP-4-dehydro-6-deoxy-D-glucose + H2O (R02426, EC 4.2.1.45). Catalysed by CDP-glucose 4,6-dehydratase: rfbG (GJV85_09675).
Step 3: CDP-4-dehydro-6-deoxy-D-glucose <=> CDP-4-dehydro-3,6-dideoxy-D-glucose. CDP-4-dehydro-3,6-dideoxy-D-glucose + NAD+ + H2O <=> CDP-4-dehydro-6-deoxy-D-glucose + NADH + H+ (R03391, EC 1.17.1.1). Catalysed by CDP-4-dehydro-6-deoxyglucose reductase, E1: GJV85_09665, rfbH (GJV85_09685). Alternatively: CDP-4-dehydro-3,6-dideoxy-D-glucose + NADP+ + H2O <=> CDP-4-dehydro-6-deoxy-D-glucose + NADPH + H+ (R03392, EC 1.17.1.1). Catalysed by CDP-4-dehydro-6-deoxyglucose reductase, E1: GJV85_09665, rfbH.
Step 4: CDP-4-dehydro-3,6-dideoxy-D-glucose <=> CDP-3,6-dideoxy-D-glucose. CDP-3,6-dideoxy-D-glucose + NADP+ <=> CDP-4-dehydro-3,6-dideoxy-D-glucose + NADPH + H+ (R04265, EC 1.1.1.342). Catalysed by CDP-paratose synthetase: GJV85_09680.
Step 5: CDP-3,6-dideoxy-D-glucose <=> CDP-3,6-dideoxy-D-mannose (R04266, EC 5.1.3.10). Catalysed by CDP-paratose 2-epimerase: GJV85_09690.

Reaction sequence 51 (genes listed for only part of it):
Step 1: UDP <=> dUDP. Reaction R02018 (GJV85_13190, GJV85_00110), as in step 7 of reaction sequence 7.
Step 2: dUDP <=> dUTP. Reaction R02331 (GJV85_11265), as in step 8 of reaction sequence 7.
Step 3: dUTP <=> dUMP. Reaction R02100.
Step 4: dUMP <=> dTMP. 5,10-Methylenetetrahydrofolate + dUMP + NADPH + H+ <=> Tetrahydrofolate + dTMP + NADP+ (R06613, EC 2.1.1.148). Catalysed by thymidylate synthase (FAD): GJV85_00135.
Step 5: dTMP <=> dTDP. ATP + dTMP <=> ADP + dTDP (R02094, EC 2.7.4.9). Catalysed by dTMP kinase: GJV85_06775.
Step 6: dTDP <=> dTTP. ATP + dTDP <=> ADP + dTTP (R02093, EC 2.7.4.6). Catalysed by nucleoside-diphosphate kinase: GJV85_11265.

Reaction sequence 52 (genes listed for only part of it):
Step 1: Oxaloacetate + Propanoyl-CoA <=> 2-Methylcitrate. Reaction R00931.
Step 2: 2-Methylcitrate <=> 2-Methyl-trans-aconitate. Reaction R11263.
Step 3: 2-Methyl-trans-aconitate <=> (Z)-But-2-ene-1,2,3-tricarboxylate. Reaction R11264.
Step 4: (Z)-But-2-ene-1,2,3-tricarboxylate <=> (2S,3R)-3-Hydroxybutane-1,2,3-tricarboxylate. (2S,3R)-3-Hydroxybutane-1,2,3-tricarboxylate <=> (Z)-But-2-ene-1,2,3-tricarboxylate + H2O (R04425, EC 4.2.1.99). Catalysed by aconitate hydratase 2 / 2-methylisocitrate dehydratase: acnB.
Step 5: (2S,3R)-3-Hydroxybutane-1,2,3-tricarboxylate <=> Succinate. Reaction R00409.
Step 6: Succinate <=> Fumarate. Reaction R02164 (GJV85_04580, sdhA, sdhB, GJV85_06130, GJV85_04585, GJV85_04575), as in step 6 of reaction sequence 40.
Step 7: Fumarate <=> (S)-Malate. Reaction R01082 (fumC), as in step 5 of reaction sequence 40.
Step 8: (S)-Malate <=> Oxaloacetate. Reaction R00342 (mdh), as in step 4 of reaction sequence 40. Alternatively: (S)-Malate + Quinone <=> Oxaloacetate + Hydroquinone (R00361, EC 1.1.5.4). Catalysed by malate dehydrogenase (quinone): GJV85_01220.

Reaction sequence 53 (genes listed for only part of it):
Step 1: L-Valine <=> 3-Methyl-2-oxobutanoic acid. Reaction R01214 (GJV85_01840), as in step 5 of reaction sequence 2.
Step 2: 3-Methyl-2-oxobutanoic acid <=> 2-Dehydropantoate. 5,10-Methylenetetrahydrofolate + 3-Methyl-2-oxobutanoic acid + H2O <=> Tetrahydrofolate + 2-Dehydropantoate (R01226, EC 2.1.2.11). Catalysed by 3-methyl-2-oxobutanoate hydroxymethyltransferase: panB (GJV85_10875).
Step 3: 2-Dehydropantoate <=> (R)-Pantoate. Reaction R02472.
Step 4: New starting compound: L-Aspartate <=> beta-Alanine. L-Aspartate <=> beta-Alanine + CO2 (R00489, EC 4.1.1.11). Catalysed by aspartate 1-decarboxylase: GJV85_01515.
Step 5: (R)-Pantoate + beta-Alanine <=> Pantothenate. ATP + (R)-Pantoate + beta-Alanine <=> AMP + Diphosphate + Pantothenate (R02473, EC 6.3.2.1). Catalysed by pantoate--beta-alanine ligase: GJV85_01730.

Reaction sequence 54 (genes listed for only part of it):
Step 1: Acetyl-CoA <=> Malonyl-CoA. ATP + Acetyl-CoA + HCO3- <=> ADP + Orthophosphate + Malonyl-CoA (R00742, EC 6.4.1.2). Catalysed by acetyl-CoA carboxylase carboxyl transferase subunit alpha: accA (GJV85_02945); acetyl-CoA carboxylase carboxyl transferase subunit beta: GJV85_07030.
Step 2: Malonyl-CoA <=> Malonyl-[acyl-carrier protein]. Malonyl-CoA + Acyl-carrier protein <=> CoA + Malonyl-[acyl-carrier protein] (R01626, EC 2.3.1.39). Catalysed by [acyl-carrier-protein] S-malonyltransferase: fabD (GJV85_09060).
Step 3: From the substrate of step 1: Acetyl-CoA <=> Acetyl-[acyl-carrier protein]. Reaction R01624.
Step 4: Acetyl-[acyl-carrier protein] + Malonyl-[acyl-carrier protein] <=> Acetoacetyl-[acp]. Acetyl-[acyl-carrier protein] + Malonyl-[acyl-carrier protein] <=> Acetoacetyl-[acp] + CO2 + Acyl-carrier protein (R04355, EC 2.3.1.179). Catalysed by 3-oxoacyl-[acyl-carrier-protein] synthase II: GJV85_02940.
  Alternative to steps 3-4: Acetyl-CoA + Malonyl-[acyl-carrier protein] <=> Acetoacetyl-[acp]. Acetyl-CoA + Malonyl-[acyl-carrier protein] <=> Acetoacetyl-[acp] + CoA + CO2 (R10707, EC 2.3.1.180). Catalysed by 3-oxoacyl-[acyl-carrier-protein] synthase III: fabH (GJV85_11245).

Reaction sequence 55 (genes listed for only part of it):
Step 1: AMP <=> IMP. Reaction R00181.
Step 2: IMP <=> Inosine. IMP + H2O <=> Inosine + Orthophosphate (R01126, EC 3.1.3.5). Catalysed by 5'-nucleotidase: GJV85_04235; 5'/3'-nucleotidase: surE (GJV85_03175).
Step 3: From the substrate of step 1: AMP <=> Adenosine. AMP + H2O <=> Adenosine + Orthophosphate (R00183, EC 3.1.3.5). Catalysed by 5'-nucleotidase: GJV85_04235; 5'/3'-nucleotidase: surE.
Step 4: Adenosine <=> Inosine. Adenosine + H2O <=> Inosine + Ammonia (R01560, EC 3.5.4.4). Catalysed by purine-nucleoside/S-methyl-5'-thioadenosine phosphorylase / adenosine deaminase: pgeF (GJV85_10105).
Step 5: Inosine <=> Hypoxanthine. Inosine + Orthophosphate <=> Hypoxanthine + alpha-D-Ribose 1-phosphate (R01863, EC 2.4.2.1). Catalysed by purine-nucleoside/S-methyl-5'-thioadenosine phosphorylase / adenosine deaminase: pgeF; purine/pyrimidine-nucleoside phosphorylase: GJV85_13230.
Step 6: Hypoxanthine <=> Xanthine. Reaction R01768 or R01769.
Step 7: Xanthine <=> Urate. Reaction R02103 or R02107.

Reaction sequence 56 (genes listed for only part of it):
Step 1: UDP-N-acetyl-alpha-D-glucosamine <=> UDP-N-acetyl-2-amino-2-deoxy-D-glucuronate. UDP-N-acetyl-alpha-D-glucosamine + 2 NAD+ + H2O <=> UDP-N-acetyl-2-amino-2-deoxy-D-glucuronate + 2 NADH + 2 H+ (R00421, EC 1.1.1.136). Catalysed by UDP-N-acetyl-D-glucosamine/UDP-N-acetyl-D-galactosamine dehydrogenase: GJV85_04700.
Step 2: UDP-N-acetyl-2-amino-2-deoxy-D-glucuronate <=> UDP-2-acetamido-2-deoxy-alpha-D-ribo-hex-3-uluronate. UDP-N-acetyl-2-amino-2-deoxy-D-glucuronate + NAD+ <=> UDP-2-acetamido-2-deoxy-alpha-D-ribo-hex-3-uluronate + NADH + H+ (R10140, EC 1.1.1.335). Catalysed by UDP-N-acetyl-2-amino-2-deoxyglucuronate dehydrogenase: GJV85_04705.
Step 3: UDP-2-acetamido-2-deoxy-alpha-D-ribo-hex-3-uluronate <=> UDP-2-acetamido-3-amino-2,3-dideoxy-alpha-D-glucuronate. UDP-2-acetamido-2-deoxy-alpha-D-ribo-hex-3-uluronate + L-Glutamate <=> UDP-2-acetamido-3-amino-2,3-dideoxy-alpha-D-glucuronate + 2-Oxoglutarate (R10141, EC 2.6.1.98). Catalysed by UDP-2-acetamido-2-deoxy-ribo-hexuluronate aminotransferase: GJV85_04715.
Step 4: UDP-2-acetamido-3-amino-2,3-dideoxy-alpha-D-glucuronate <=> UDP-2,3-diacetamido-2,3-dideoxy-alpha-D-glucuronate. Acetyl-CoA + UDP-2-acetamido-3-amino-2,3-dideoxy-alpha-D-glucuronate <=> CoA + UDP-2,3-diacetamido-2,3-dideoxy-alpha-D-glucuronate (R10100, EC 2.3.1.201). Catalysed by UDP-2-acetamido-3-amino-2,3-dideoxy-glucuronate N-acetyltransferase: GJV85_04710.
Step 5: UDP-2,3-diacetamido-2,3-dideoxy-alpha-D-glucuronate <=> UDP-2,3-diacetamido-2,3-dideoxy-alpha-D-mannuronate. Reaction R09600.

Reaction sequence 57:
Step 1: Chorismate <=> Prephenate (R01715, EC 5.4.99.5). Catalysed by chorismate mutase / prephenate dehydratase: pheA (GJV85_10145).
Step 2: Prephenate <=> 3-(4-Hydroxyphenyl)pyruvate. Prephenate + NAD+ <=> 3-(4-Hydroxyphenyl)pyruvate + CO2 + NADH + H+ (R01728, EC 1.3.1.12). Catalysed by prephenate dehydrogenase: GJV85_03845.
Step 3: 3-(4-Hydroxyphenyl)pyruvate <=> L-Tyrosine. L-Tyrosine + 2-Oxoglutarate <=> 3-(4-Hydroxyphenyl)pyruvate + L-Glutamate (R00734, EC 2.6.1.1, 2.6.1.9). Catalysed by aspartate aminotransferase: GJV85_06855; histidinol-phosphate aminotransferase: GJV85_10140.

Reaction sequence 58 (genes listed for only part of it):
Step 1: Phosphoenolpyruvate <=> (2R)-O-Phospho-3-sulfolactate. (2R)-O-Phospho-3-sulfolactate <=> Sulfite + Phosphoenolpyruvate (R07476, EC 4.4.1.19). Catalysed by phosphosulfolactate synthase: GJV85_03615.
Step 2: (2R)-O-Phospho-3-sulfolactate <=> (2R)-3-Sulfolactate. (2R)-O-Phospho-3-sulfolactate + H2O <=> (2R)-3-Sulfolactate + Orthophosphate (R05789, EC 3.1.3.71). Catalysed by 2-phosphosulfolactate phosphatase: GJV85_03620.
Step 3: (2R)-3-Sulfolactate <=> 3-Sulfopyruvate. (2R)-3-Sulfolactate + NAD+ <=> 3-Sulfopyruvate + NADH + H+ (R07136, EC 1.1.1.37). Catalysed by malate dehydrogenase: mdh.
Step 4: 3-Sulfopyruvate <=> Sulfoacetaldehyde. Reaction R05774.
Step 5: Sulfoacetaldehyde <=> Coenzyme M. Reaction R09153.

Reaction sequence 59 (genes listed for only part of it):
Step 1: L-Arginine <=> Agmatine. L-Arginine <=> Agmatine + CO2 (R00566, EC 4.1.1.19). Catalysed by arginine decarboxylase: speA (GJV85_06845).
Step 2: Agmatine <=> Putrescine. Agmatine + H2O <=> Putrescine + Urea (R01157, EC 3.5.3.11). Catalysed by agmatinase: speB (GJV85_12575).
Step 3: New starting compound: S-Adenosyl-L-methionine <=> S-Adenosylmethioninamine. Reaction R00178.
Step 4: S-Adenosylmethioninamine + Putrescine <=> Spermidine. S-Adenosylmethioninamine + Putrescine <=> 5'-Methylthioadenosine + Spermidine (R01920, EC 2.5.1.16). Catalysed by spermidine synthase: GJV85_12970.

Reaction sequence 60 (genes listed for only part of it):
Step 1: Tetrahydrofolate <=> 5,10-Methylenetetrahydrofolate. 5,10-Methylenetetrahydrofolate + Glycine + H2O <=> Tetrahydrofolate + L-Serine (R00945, EC 2.1.2.1). Catalysed by glycine hydroxymethyltransferase: GJV85_05395.
Step 2: 5,10-Methylenetetrahydrofolate <=> 5,10-Methenyltetrahydrofolate. 5,10-Methylenetetrahydrofolate + NADP+ <=> 5,10-Methenyltetrahydrofolate + NADPH (R01220, EC 1.5.1.5). Catalysed by methylenetetrahydrofolate dehydrogenase (NADP+) / methenyltetrahydrofolate cyclohydrolase: folD (GJV85_06210).
Step 3: 5,10-Methenyltetrahydrofolate <=> 10-Formyltetrahydrofolate. 5,10-Methenyltetrahydrofolate + H2O <=> 10-Formyltetrahydrofolate + H+ (R01655, EC 3.5.4.9). Catalysed by methylenetetrahydrofolate dehydrogenase (NADP+) / methenyltetrahydrofolate cyclohydrolase: folD.
Step 4: 10-Formyltetrahydrofolate <=> Tetrahydrofolate. Reaction R00943.

Reaction sequence 61 (genes listed for only part of it):
Step 1: Nitrate <=> Nitrite. Reaction R00798 (GJV85_09465, napA, GJV85_09435), as in step 1 of reaction sequence 36.
  Alternative to step 1: Nitrate <=> Nitrite. 2 Ferrocytochrome + Nitrate <=> 2 Ferricytochrome + Nitrite + H2O (R03071, EC 1.9.6.1). Catalysed by nitrate reductase (cytochrome): napA.
Step 2: Nitrite <=> Nitric oxide. Reaction R00783 or R00785.
Step 3: Nitric oxide <=> Nitrous oxide. 2 Nitric oxide + 2 Ferrocytochrome c + 2 H+ <=> Nitrous oxide + 2 Ferricytochrome c + H2O (R00294, EC 1.7.2.5). Catalysed by nitric oxide reductase subunit C: GJV85_11965; nitric oxide reductase subunit B: GJV85_11960.
Step 4: Nitrous oxide <=> Nitrogen. Reaction R02804.

Reaction sequence 62 (genes listed for only part of it):
Step 1: Pyruvate <=> (R)-2-Methylmalate. Reaction R07399.
Step 2: (R)-2-Methylmalate <=> 2-Methylmaleate. (R)-2-Methylmalate <=> 2-Methylmaleate + H2O (R03896, EC 4.2.1.35). Catalysed by 3-isopropylmalate/(R)-2-methylmalate dehydratase large subunit: GJV85_12735; 3-isopropylmalate/(R)-2-methylmalate dehydratase small subunit: GJV85_06270.
Step 3: 2-Methylmaleate <=> D-erythro-3-Methylmalate. 2-Methylmaleate + H2O <=> D-erythro-3-Methylmalate (R03898, EC 4.2.1.35). Catalysed by 3-isopropylmalate/(R)-2-methylmalate dehydratase large subunit: GJV85_12735; 3-isopropylmalate/(R)-2-methylmalate dehydratase small subunit: GJV85_06270.
Step 4: D-erythro-3-Methylmalate <=> 2-Oxobutanoate. 2-Oxobutanoate + CO2 + NADH + H+ <=> D-erythro-3-Methylmalate + NAD+ (R00994, EC 1.1.1.85). Catalysed by 3-isopropylmalate dehydrogenase: leuB.

Reaction sequence 63 (genes listed for only part of it):
Step 1: D-Glucose 1-phosphate <=> UDP-glucose. Reaction R00289 (galU), as in step 3 of reaction sequence 32.
Step 2: UDP-glucose <=> Amylose. Reaction R00292.
Step 3: From the substrate of step 1: D-Glucose 1-phosphate <=> ADP-glucose. Reaction R00948.
Step 4: ADP-glucose <=> Amylose. ADP-glucose + Amylose <=> ADP + Amylose (R02421, EC 2.4.1.21). Catalysed by starch synthase: glgA (GJV85_07400), GJV85_07405.
Step 5: Amylose <=> Starch (R02110, EC 2.4.1.18). Catalysed by 1,4-alpha-glucan branching enzyme: glgB (GJV85_07395).

Reaction sequence 64 (genes listed for only part of it):
Step 1: 5-(2-Hydroxyethyl)-4-methylthiazole <=> 4-Methyl-5-(2-phosphooxyethyl)thiazole. Reaction R04448.
Step 2: New starting compound: 4-Amino-5-hydroxymethyl-2-methylpyrimidine <=> 4-Amino-2-methyl-5-(phosphooxymethyl)pyrimidine. ATP + 4-Amino-5-hydroxymethyl-2-methylpyrimidine <=> ADP + 4-Amino-2-methyl-5-(phosphooxymethyl)pyrimidine (R03471, EC 2.7.1.49). Catalysed by hydroxymethylpyrimidine/phosphomethylpyrimidine kinase: thiD.
Step 3: 4-Amino-2-methyl-5-(phosphooxymethyl)pyrimidine <=> 4-Amino-5-hydroxymethyl-2-methylpyrimidine diphosphate. Reaction R04509 (thiD), as in step 7 of reaction sequence 49.
Step 4: 4-Amino-5-hydroxymethyl-2-methylpyrimidine diphosphate + 4-Methyl-5-(2-phosphooxyethyl)thiazole <=> Thiamin monophosphate. 4-Amino-5-hydroxymethyl-2-methylpyrimidine diphosphate + 4-Methyl-5-(2-phosphooxyethyl)thiazole <=> Diphosphate + Thiamin monophosphate (R03223, EC 2.5.1.3). Catalysed by thiamine-phosphate pyrophosphorylase: GJV85_05575, GJV85_07025, thiE.

Reaction sequence 65 (genes listed for only part of it):
Step 1: D-Fructose 6-phosphate <=> D-Mannose 6-phosphate. Reaction R00772.
Step 2: D-Mannose 6-phosphate <=> D-Mannose 1-phosphate (R01818, EC 5.4.2.8). Catalysed by phosphomannomutase / phosphoglucomutase: GJV85_03385; mannose-1-phosphate guanylyltransferase / phosphomannomutase: GJV85_07425.
Step 3: D-Mannose 1-phosphate <=> GDP-mannose. GTP + D-Mannose 1-phosphate <=> Diphosphate + GDP-mannose (R00885, EC 2.7.7.13). Catalysed by mannose-1-phosphate guanylyltransferase: GJV85_09645; mannose-1-phosphate guanylyltransferase / phosphomannomutase: GJV85_07425.
Step 4: GDP-mannose <=> GDP-4-dehydro-6-deoxy-D-mannose. Reaction R00888 (gmd), as in step 1 of reaction sequence 39.
Step 5: GDP-4-dehydro-6-deoxy-D-mannose <=> GDP-4-amino-4,6-dideoxy-alpha-D-mannose. Reaction R10460.

Reaction sequence 66 (genes listed for only part of it):
Step 1: 1,6-Anhydro-N-acetyl-beta-muramate <=> N-Acetylmuramic acid 6-phosphate. ATP + 1,6-Anhydro-N-acetyl-beta-muramate + H2O <=> ADP + N-Acetylmuramic acid 6-phosphate (R12755, EC 2.7.1.170). Catalysed by anhydro-N-acetylmuramic acid kinase: GJV85_00675.
Step 2: N-Acetylmuramic acid 6-phosphate <=> N-Acetylmuramate. Reaction R11785.
Step 3: N-Acetylmuramate <=> N-Acetylmuramic acid alpha-1-phosphate. N-Acetylmuramate + ATP <=> N-Acetylmuramic acid alpha-1-phosphate + ADP (R11024, EC 2.7.1.221). Catalysed by N-acetylmuramate 1-kinase: GJV85_00670.
Step 4: N-Acetylmuramic acid alpha-1-phosphate <=> UDP-N-acetylmuramate. N-Acetylmuramic acid alpha-1-phosphate + UTP <=> UDP-N-acetylmuramate + Diphosphate (R11025, EC 2.7.7.99). Catalysed by N-acetyl-alpha-D-muramate 1-phosphate uridylyltransferase: GJV85_00665.

Reaction sequence 67 (genes listed for only part of it):
Step 1: 3-Phospho-D-glycerate <=> 3-Phosphonooxypyruvate. 3-Phospho-D-glycerate + NAD+ <=> 3-Phosphonooxypyruvate + NADH + H+ (R01513, EC 1.1.1.95). Catalysed by D-3-phosphoglycerate dehydrogenase / 2-oxoglutarate reductase: GJV85_08035.
Step 2: 3-Phosphonooxypyruvate <=> O-Phospho-L-serine. Reaction R04173.
Step 3: O-Phospho-L-serine <=> L-Serine. O-Phospho-L-serine + H2O <=> L-Serine + Orthophosphate (R00582, EC 3.1.3.3). Catalysed by phosphoserine phosphatase: serB (GJV85_02870).

Reaction sequence 68 (genes listed for only part of it):
Step 1: Dimethylallyl diphosphate + Isopentenyl diphosphate <=> Geranyl diphosphate. Dimethylallyl diphosphate + Isopentenyl diphosphate <=> Diphosphate + Geranyl diphosphate (R01658, EC 2.5.1.1). Catalysed by farnesyl diphosphate synthase: GJV85_01530.
Step 2: Geranyl diphosphate + Isopentenyl diphosphate <=> trans,trans-Farnesyl diphosphate. Geranyl diphosphate + Isopentenyl diphosphate <=> Diphosphate + trans,trans-Farnesyl diphosphate (R02003, EC 2.5.1.10). Catalysed by farnesyl diphosphate synthase: GJV85_01530.
Step 3: trans,trans-Farnesyl diphosphate + Isopentenyl diphosphate <=> Geranylgeranyl diphosphate. Reaction R02061.

Reaction sequence 69 (genes listed for only part of it):
Step 1: L-Methionine <=> S-Adenosyl-L-methionine. Orthophosphate + Diphosphate + S-Adenosyl-L-methionine <=> ATP + L-Methionine + H2O (R00177, EC 2.5.1.6). Catalysed by S-adenosylmethionine synthetase: GJV85_11275.
Step 2: S-Adenosyl-L-methionine <=> S-Adenosyl-L-homocysteine. S-Adenosyl-L-methionine + DNA cytosine <=> S-Adenosyl-L-homocysteine + 5-Methylcytosine in DNA (R04858, EC 2.1.1.37). Catalysed by DNA (cytosine-5)-methyltransferase 1: dcm (GJV85_12520).
Step 3: S-Adenosyl-L-homocysteine <=> L-Homocysteine. Reaction R00192.
Step 4: L-Serine + L-Homocysteine <=> L-Cystathionine. Reaction R01290.

Reaction sequence 70:
Step 1: Starch <=> D-Glucose 1-phosphate. Starch + Orthophosphate <=> Amylose + D-Glucose 1-phosphate (R02111, EC 2.4.1.1). Catalysed by glycogen phosphorylase: glgP (GJV85_07380); 4-alpha-glucanotransferase: GJV85_07415.
Step 2: D-Glucose 1-phosphate <=> D-Glucose 6-phosphate (R08639, EC 5.4.2.2). Catalysed by phosphoglucomutase: GJV85_11335; phosphomannomutase / phosphoglucomutase: GJV85_03385.

Reaction sequence 71 (genes listed for only part of it):
Step 1: GMP <=> Guanosine. GMP + H2O <=> Guanosine + Orthophosphate (R01227, EC 3.1.3.5). Catalysed by 5'-nucleotidase: GJV85_04235; 5'/3'-nucleotidase: surE.
Step 2: Guanosine <=> Guanine. Guanosine + Orthophosphate <=> Guanine + alpha-D-Ribose 1-phosphate (R02147, EC 2.4.2.1). Catalysed by purine-nucleoside/S-methyl-5'-thioadenosine phosphorylase / adenosine deaminase: pgeF; purine/pyrimidine-nucleoside phosphorylase: GJV85_13230.
Step 3: Guanine <=> Xanthine. Reaction R01676.
Step 4: Xanthine <=> Urate. Reaction R02103 or R02107.

Reaction sequence 72 (genes listed for only part of it):
Step 1: Sedoheptulose 7-phosphate <=> D-glycero-alpha-D-manno-Heptose 7-phosphate (R09769, EC 5.3.1.28). Catalysed by D-sedoheptulose 7-phosphate isomerase: GJV85_04060.
Step 2: D-glycero-alpha-D-manno-Heptose 7-phosphate <=> D-glycero-alpha-D-manno-Heptose 1,7-bisphosphate. Reaction R09770.
Step 3: D-glycero-alpha-D-manno-Heptose 1,7-bisphosphate <=> D-glycero-alpha-D-manno-Heptose 1-phosphate. D-glycero-alpha-D-manno-Heptose 1,7-bisphosphate + H2O <=> D-glycero-alpha-D-manno-Heptose 1-phosphate + Orthophosphate (R09771, EC 3.1.3.83). Catalysed by D-glycero-D-manno-heptose 1,7-bisphosphate phosphatase: gmhB.
Step 4: D-glycero-alpha-D-manno-Heptose 1-phosphate <=> GDP-D-glycero-alpha-D-manno-heptose. Reaction R09772.

Reaction sequence 73 (genes listed for only part of it):
Step 1: UDP-N-acetyl-alpha-D-glucosamine <=> UDP-2-acetamido-4-dehydro-2,6-dideoxyglucose. UDP-N-acetyl-alpha-D-glucosamine <=> UDP-2-acetamido-4-dehydro-2,6-dideoxyglucose + H2O (R10266, EC 4.2.1.135). Catalysed by UDP-N-acetylglucosamine 4,6-dehydratase: GJV85_04765.
Step 2: UDP-2-acetamido-4-dehydro-2,6-dideoxyglucose <=> UDP-2-acetamido-4-amino-2,4,6-trideoxy-alpha-D-glucose. UDP-2-acetamido-4-amino-2,4,6-trideoxy-alpha-D-glucose + 2-Oxoglutarate <=> UDP-2-acetamido-4-dehydro-2,6-dideoxyglucose + L-Glutamate (R04529, EC 2.6.1.34). Catalysed by UDP-N-acetylbacillosamine transaminase: GJV85_04760.
Step 3: UDP-2-acetamido-4-amino-2,4,6-trideoxy-alpha-D-glucose <=> UDP-N,N'-diacetylbacillosamine. Reaction R10099.

Further reactions:
  Acetoacetyl-[acp] <=> (3R)-3-Hydroxybutanoyl-[acyl-carrier protein]. (3R)-3-Hydroxybutanoyl-[acyl-carrier protein] + NADP+ <=> Acetoacetyl-[acp] + NADPH + H+ (R04533, EC 1.1.1.100). Catalysed by 3-oxoacyl-[acyl-carrier protein] reductase: fabG.

Name of this pathway: Metabolic pathways - Sulfurimonas aquatica
KEGG pathway saqt01100
